One subsystem of AU2 (SystemsBioinformatics/pub-data), a genome-scale metabolic model of Lactiplantibacillus plantarum WCFS1: 8 reactions and 10 genes.

- D-Tagatose 6-phosphate + ATP C10H12N5O13P3 -> ADP C10H12N5O10P2 + D-Tagatose 1,6-biphosphate + H+ in the cytosol. Phosphofructokinase (EC 2.7.1.11, 2.7.1.144, 2.7.1.56), encoded by lp_2096.
- Alpha-D-Galactose 1-phosphate + H+ + UTP C9H11N2O15P3 <-> UDPgalactose + Diphosphate in the cytosol. Galactose 1 phosphate uridylyltransferase (EC 2.7.7.10, 2.7.7.64), encoded by lp_3480.
- UDPgalactose -> UDP-D-galacto-1,4-furanose in the cytosol. UDPgalactopyranose mutase (EC 5.4.99.9), encoded by (lp_1219) or (lp_1176).
- UDPglucose <-> UDPgalactose in the cytosol. UDPglucose 4-epimerase (EC 5.1.3.2), encoded by (lp_0709) or (lp_3481).
- H+ + D-Glucose 1-phosphate + UTP C9H11N2O15P3 -> UDPglucose + Diphosphate in the cytosol. UTP-glucose-1-phosphate uridylyltransferase (irreversible) (EC 2.7.7.64, 2.7.7.9), encoded by lp_0757.
- D-Fructose 6-phosphate + ATP C10H12N5O13P3 -> ADP C10H12N5O10P2 + D-Fructose 1,6-bisphosphate + H+ in the cytosol. Phosphofructokinase (EC 2.7.1.11), encoded by lp_1898.
- ATP C10H12N5O13P3 + D-Glucose -> ADP C10H12N5O10P2 + D-Glucose 6-phosphate + H+ in the cytosol. Hexokinase (D-glucose:ATP) (EC 2.7.1.1, 2.7.1.2), encoded by lp_1573.
- H2O + N-Acetyl-D-glucosamine 6-phosphate -> Acetate + D-Glucosamine 6-phosphate in the cytosol. N-acetylglucosamine-6-phosphate deacetylase (EC 3.5.1.25), encoded by lp_0562.

Genes: lp_1219, lp_1176, lp_2096, lp_3480, lp_0709, lp_3481, lp_0757, lp_1898, lp_1573, lp_0562

Subsystem: map00052